One subsystem of Model Exported from COBRA Toolbox (emilpaulitz/PCM), a genome-scale metabolic model of Arabidopsis thaliana: 5 reactions and 7 genes.

- H2O, water + N-Acetylornithine -> Acetate + L-Ornithine + H+, proton in the chloroplast. N2-acetyl-L-ornithine amidohydrolase (EC 3.5.1.14, 3.5.1.16), encoded by Potri.001G143200 or Potri.003G091100. Evidence and GPR from Uniprot or BRENDA
- alpha-Ketoglutarate, 2-Oxoglutarate + H+, proton + N-Acetylornithine <-> Glutamate + N-Acetyl-L-glutamate 5-semialdehyde in the chloroplast. N2-Acetyl-L-ornithine:2-oxoglutarate aminotransferase (EC 2.6.1.11), encoded by EPI10_019172.
- [FA0705] CoA 2:0 [Acetyl coenzyme A] + Glutamate + H+, proton <-> Coenzyme A + N-Acetyl-L-glutamate in the chloroplast. acetyl-CoA:L-glutamate N-acetyltransferase (EC 2.3.1.1), encoded by AT2G37500 or NAGS2 or NAGS1.
- Adenosine 5-triphosphate + H+, proton + N-Acetyl-L-glutamate <-> Adenosine 5-diphosphate + N-Acetyl-L-glutamate 5-phosphate in the chloroplast. ATP:N-acetyl-L-glutamate 5-phosphotransferase (EC 2.7.2.8), no gene assigned.
- Nicotinamide adenine dinucleotide phosphate + Orthophosphate + H+, proton + N-Acetyl-L-glutamate 5-semialdehyde <-> Nicotinamide adenine dinucleotide phosphate - reduced + N-Acetyl-L-glutamate 5-phosphate in the chloroplast. N-acetyl-L-glutamate-5-semialdehyde:NADP+ 5-oxidoreductase (phosphrylating) (EC 1.2.1.38), encoded by EPI10_009950.

Subsystem: MetaCyc:L-ornithine biosynthesis I